output_orthofinder_from_UTI89 (PaulineGHG/aucomana): allantoin degradation IV (anaerobic)
Organism: an organism or community that the file does not name
3 reactions and 6 genes.

reaction | equation | compartment | EC | gene rule | PMID
ureidoglycolate dehydrogenase | (S)-ureidoglycolate + NAD(P)+ → N-carbamoyl-2-oxoglycine + NAD(P)H + H+ | cytosol | - | ECIAI1_0519 | -
carbamate kinase | carbamate + ATP ⇌ carbamoyl phosphate + ADP | cytosol | - | (ECIAI1_0523) or (ECIAI1_0320) or (ECIAI1_0033) or (ECIAI1_0034) or (ECIAI1_2994) | -
ureidoglycolate dehydrogenase | (S)-ureidoglycolate + NAD+ → N-carbamoyl-2-oxoglycine + NADH + H+ | cytosol | - | ECIAI1_0519 | -